# Lipoic acid metabolism - Pseudomonas sp. SD17-1
KEGG pathway psdd00785
Organism: Pseudomonas sp. SD17-1 (Prokaryotes > Bacteria > other Gammaproteobacteria > Pseudomonas)
Projected from a reference pathway through KEGG orthologs, so not all of it need apply to this organism.
Only part of this genome's gene assignments is listed here.
Class: Metabolism > Metabolism of cofactors and vitamins

Glycine cleavage system (module M00621, partly present)
1) Glycine + Lipoylprotein => [Protein]-S8-aminomethyldihydrolipoyllysine + CO2. Reaction R03425.
2) [Protein]-S8-aminomethyldihydrolipoyllysine + Tetrahydrofolate <=> Dihydrolipoylprotein + 5,10-Methylenetetrahydrofolate + Ammonia (R04125, EC 2.1.2.10). Catalysed by glycine cleavage system T protein (aminomethyltransferase): gcvT (N0B28_05355), gcvT (N0B28_25110).
3) Dihydrolipoylprotein <=> Lipoylprotein. Dihydrolipoylprotein + NAD+ <=> Lipoylprotein + NADH + H+ (R03815, EC 1.8.1.4). Catalysed by dihydrolipoyl dehydrogenase: lpdA (N0B28_07725), lpdA (N0B28_08845), lpdA (N0B28_26120).
4) From the substrate of step 2: Glycine + Tetrahydrofolate => Ammonia + 5,10-Methylenetetrahydrofolate. Glycine + Tetrahydrofolate + NAD+ <=> 5,10-Methylenetetrahydrofolate + Ammonia + CO2 + NADH + H+ (R01221, EC 1.4.1.27). Catalysed by dihydrolipoyl dehydrogenase: lpdA; glycine cleavage system T protein (aminomethyltransferase): gcvT.

Further reactions
  Pyruvate + Thiamin diphosphate => 2-(alpha-Hydroxyethyl)thiamine diphosphate. Pyruvate + Thiamin diphosphate <=> 2-(alpha-Hydroxyethyl)thiamine diphosphate + CO2 (R00014, EC 1.2.4.1). Catalysed by pyruvate dehydrogenase E1 component: aceE (N0B28_24265).
  2-(alpha-Hydroxyethyl)thiamine diphosphate + Enzyme N6-(lipoyl)lysine <=> [Dihydrolipoyllysine-residue acetyltransferase] S-acetyldihydrolipoyllysine + Thiamin diphosphate (R03270, EC 1.2.4.1). Catalysed by pyruvate dehydrogenase E1 component: aceE.
  Enzyme N6-(dihydrolipoyl)lysine <=> Enzyme N6-(lipoyl)lysine. Enzyme N6-(dihydrolipoyl)lysine + NAD+ <=> Enzyme N6-(lipoyl)lysine + NADH + H+ (R07618, EC 1.8.1.4). Catalysed by dihydrolipoyl dehydrogenase: lpdA.
  [Dihydrolipoyllysine-residue succinyltransferase] S-glutaryldihydrolipoyllysine => Enzyme N6-(dihydrolipoyl)lysine + Glutaryl-CoA. Glutaryl-CoA + Enzyme N6-(dihydrolipoyl)lysine <=> CoA + [Dihydrolipoyllysine-residue succinyltransferase] S-glutaryldihydrolipoyllysine (R02571, EC 2.3.1.61). Catalysed by 2-oxoglutarate dehydrogenase E2 component (dihydrolipoamide succinyltransferase): odhB (N0B28_08840).
  [Dihydrolipoyllysine-residue succinyltransferase] S-succinyldihydrolipoyllysine => Succinyl-CoA + Enzyme N6-(dihydrolipoyl)lysine. Succinyl-CoA + Enzyme N6-(dihydrolipoyl)lysine <=> CoA + [Dihydrolipoyllysine-residue succinyltransferase] S-succinyldihydrolipoyllysine (R02570, EC 2.3.1.61). Catalysed by 2-oxoglutarate dehydrogenase E2 component (dihydrolipoamide succinyltransferase): odhB.
